model_PCC7942_3HPP_SER_DEL_SOLARIS (yazid-hoblos/SOLARIS): Inorganic Ion Transport and Metabolism
Organism: an organism or community that the file does not name
13 reactions and 45 genes.
The model file names no subsystems; reactions are grouped by the subsystem or pathway that their identifiers have in BiGG, VMH, KEGG or MetaCyc, so a group may be only a fragment of its pathway.

reaction | equation | compartment | EC | gene rule | PMID
O2tpp: O2 transport via diffusion (periplasm) | O2 [periplasm] ⇌ O2 [cytosol] | several | - | - | -
Cobalt2abcppI: Cobalt II transport via ABC system periplasm I | ATP [cytosol] + Co2+ [periplasm] + H2O [cytosol] → ADP [cytosol] + Co2+ [cytosol] + H+ [cytosol] + Phosphate [cytosol] | several | - | SYNPCC7942_RS11895 and SYNPCC7942_RS02850 and SYNPCC7942_RS08360 | -
ZNabcpp: Zinc (Zn+2) transport via ABC system (periplasm) | ATP [cytosol] + H2O [cytosol] + Zinc [periplasm] ⇌ ADP [cytosol] + H+ [cytosol] + Phosphate [cytosol] + Zinc [cytosol] | several | 3.6.3.5 | (SYNPCC7942_RS06730 and SYNPCC7942_RS06735 and SYNPCC7942_RS06740) or (SYNPCC7942_RS13075 and SYNPCC7942_RS13080 and SYNPCC7942_RS13085) | -
NH4tpp: Ammonia reversible transport (periplasm) | Ammonium [periplasm] → Ammonium [cytosol] | several | - | SYNPCC7942_RS02260 or SYNPCC7942_RS11585 | -
MNabc_1: Manganese Mn2 transport via ABC system periplasm | ATP [cytosol] + H2O [cytosol] + Manganese [periplasm] → ADP [cytosol] + H+ [cytosol] + Manganese [cytosol] + Phosphate [cytosol] | several | 3.6.3.35 | (SYNPCC7942_RS06730 and SYNPCC7942_RS06735 and SYNPCC7942_RS06740) or (SYNPCC7942_RS13075 and SYNPCC7942_RS13080 and SYNPCC7942_RS13085) | -
MG2uabcpp: Magnesium (Mg+2) ABC transporter (ubtake, periplasm) | ATP [cytosol] + H2O [cytosol] + Magnesium [periplasm] → ADP [cytosol] + H+ [cytosol] + Magnesium [cytosol] + Phosphate [cytosol] | several | 3.6.3.2 | SYNPCC7942_RS06500 | -
NI2uabcpp: Nickel transport via ABC system (uptake, periplasm) | ATP [cytosol] + H2O [cytosol] + Nickel [periplasm] → ADP [cytosol] + H+ [cytosol] + Nickel [cytosol] + Phosphate [cytosol] | several | 3.6.3.24 | SYNPCC7942_RS08020 or SYNPCC7942_RS11780 | -
Kabcpp: Potassium ABC transporter (periplasm) | ATP [cytosol] + H2O [cytosol] + Potassium [periplasm] → ADP [cytosol] + H+ [cytosol] + Potassium [cytosol] + Phosphate [cytosol] | several | 3.6.3.10, 3.6.3.12 | SYNPCC7942_RS08505 and SYNPCC7942_RS08510 and SYNPCC7942_RS08515 and SYNPCC7942_RS08800 | -
MOBDabcpp: Molybdate transport via ABC system (periplasm) | ATP [cytosol] + H2O [cytosol] + Molybdate [periplasm] → ADP [cytosol] + H+ [cytosol] + Molybdate [cytosol] + Phosphate [cytosol] | several | 3.6.3.29 | SYNPCC7942_RS07820 and SYNPCC7942_RS07825 and SYNPCC7942_RS07830 | -
FE3abcpp: Iron (III) transport via ABC system (periplasm to cytoplasm) | ATP [cytosol] + Iron (Fe3+) [periplasm] + H2O [cytosol] → ADP [cytosol] + Iron (Fe3+) [cytosol] + H+ [cytosol] + Phosphate [cytosol] | several | 3.6.3.30 | (SYNPCC7942_RS07195 and SYNPCC7942_RS07200 and SYNPCC7942_RS07210) or (SYNPCC7942_RS07195 and SYNPCC7942_RS07200 and SYNPCC7942_RS11055) | -
PIuabcpp: Phosphate transport via ABC system (uptake, periplasm) | ATP [cytosol] + H2O [cytosol] + Phosphate [periplasm] → ADP [cytosol] + H+ [cytosol] + 2 Phosphate [cytosol] | several | 3.6.3.27 | SYNPCC7942_RS12405 and SYNPCC7942_RS12410 and SYNPCC7942_RS12415 and SYNPCC7942_RS12420 and SYNPCC7942_RS12425 | -
NAt3pp: Sodium transport out via proton antiport (cytoplasm to periplasm) | H+ [periplasm] + Sodium [cytosol] ⇌ H+ [cytosol] + Sodium [periplasm] | several | - | SYNPCC7942_RS11985 or SYNPCC7942_RS04195 or SYNPCC7942_RS06475 or SYNPCC7942_RS02780 or SYNPCC7942_RS01565 or SYNPCC7942_RS12165 or SYNPCC7942_RS11110 | -
SULabcpp: Sulfate transport via ABC system (periplasm) | ATP [cytosol] + H2O [cytosol] + Sulfate [periplasm] → ADP [cytosol] + H+ [cytosol] + Phosphate [cytosol] + Sulfate [cytosol] | several | 3.6.3.25 | (SYNPCC7942_RS08560 and SYNPCC7942_RS08565 and SYNPCC7942_RS08570 and SYNPCC7942_RS08765) or (SYNPCC7942_RS08585 and SYNPCC7942_RS08590 and SYNPCC7942_RS08595 and SYNPCC7942_RS08600) | -

Genes: SYNPCC7942_RS11895, SYNPCC7942_RS02850, SYNPCC7942_RS08360, SYNPCC7942_RS06730, SYNPCC7942_RS06735, SYNPCC7942_RS06740, SYNPCC7942_RS13075, SYNPCC7942_RS13080, SYNPCC7942_RS13085, SYNPCC7942_RS02260, SYNPCC7942_RS11585, SYNPCC7942_RS06500, SYNPCC7942_RS08020, SYNPCC7942_RS11780, SYNPCC7942_RS08505, SYNPCC7942_RS08510, SYNPCC7942_RS08515, SYNPCC7942_RS08800, SYNPCC7942_RS07820, SYNPCC7942_RS07825, SYNPCC7942_RS07830, SYNPCC7942_RS07195, SYNPCC7942_RS07200, SYNPCC7942_RS07210, SYNPCC7942_RS11055, SYNPCC7942_RS12405, SYNPCC7942_RS12410, SYNPCC7942_RS12415, SYNPCC7942_RS12420, SYNPCC7942_RS12425, SYNPCC7942_RS11985, SYNPCC7942_RS04195, SYNPCC7942_RS06475, SYNPCC7942_RS02780, SYNPCC7942_RS01565, SYNPCC7942_RS12165, SYNPCC7942_RS11110, SYNPCC7942_RS08560, SYNPCC7942_RS08565, SYNPCC7942_RS08570, SYNPCC7942_RS08765, SYNPCC7942_RS08585, SYNPCC7942_RS08590, SYNPCC7942_RS08595, SYNPCC7942_RS08600